Organism: Saccharomyces cerevisiae
Category: Metabolic

## Summary
The biosynthesis of cardiolipin (CL) begins in the endoplasmic reticulum. Glycerone phosphate interacts with an NADPH resulting in the release of NADP and glycerol 3-phosphate. Glycerol 3-phosphate reacts with glycerol-3-phosphate O-acyltransferase resulting in the release of 1-acyl-sn-glycerol 3-phosphate (lysophosphatidic acid or LysoPA). The resulting compound reacts with an acyl-CoA via lysophosphatidate acyltransferase, resulting in the release of a phosphatidic acid (PA or 1,2-diacyl-sn-glycerol 3-phosphate). Phosphatidic acid is transported to the mitochondrial outer membrane. Once in, it gets transported into the mitochondrial inner membrane. The phosphatidic acid reacts with cytidine triphosphate through a phosphatidate cytidyltransferase resulting in the release of a CDP-diacylglycerol (CDP-DG). The resulting compound reacts with a glycerol 3-phosphate through a CDP-diacylglycerol-glycerol-3-phosphate 3-phosphatidyltransferase resulting in the release of cytidine monophosphate and phosphatidylglycerophosphate (PGP). PGP reacts with phosphatidylglycerophosphatase GEP4 resulting in the release of phosphatidylglycerol (PG). PG reacts with a CDP-DG through a cardiolipin synthase resulting in the release of CL and cytidine monophosphate. Cardiolipin remodelling begins with the removal of an acyl chain to form 1-monolysocardiolipin (1-MLCL) via the lipase Cld1p. This is followed by the enzyme Taz1p transferring an acyl chain from a phospholipid (e.g. phosphatidylcholine) to reform cardiolipin.

## Reactions
1. Hydrogen Ion + Glycerone phosphate + NADPH => NADP + Glycerol 3-phosphate
2. (2E)-Hexadecenoyl-CoA + Glycerol 3-phosphate => Coenzyme A + 1-palmitoylglycerol 3-phosphate; catalysed by Glycerol-3-phosphate O-acyltransferase (GPT2, SCT1)
3. Palmityl-CoA + 1-palmitoylglycerol 3-phosphate => Coenzyme A + PA(14:1(11Z)/14:1(9Z)); catalysed by oleoyl-CoA: lysophosphatidate acyltransferase (LOA1, ALE1, TGL4, SLC1, TGL5)
4. Transport: PA(14:1(11Z)/14:1(9Z)) [Mitochondrial Outer Membrane] => PA(14:1(11Z)/14:1(9Z)) [Inner Membrane]; transporter: Ups1/Mdm35p heterodimer (UPS1, MDM35)
5. Transport: PA(14:1(11Z)/14:1(9Z)) [Endoplasmic Reticulum] => PA(14:1(11Z)/14:1(9Z)) [Mitochondrial Outer Membrane]; transporter: ERMES COMPLEX (MMM1, MDM12, MDM10, MDM34)
6. PA(14:1(11Z)/14:1(9Z)) + Cytidine triphosphate + Hydrogen Ion => CDP-DG(14:1(11Z)/14:1(9Z)) + Pyrophosphate; catalysed by Phosphatidate cytidylyltransferase (CDS1, TAM41); EC 2.7.7.41
7. CDP-DG(14:1(11Z)/14:1(9Z)) + Glycerol 3-phosphate => Cytidine monophosphate + PGP(16:0/16:0) + Hydrogen Ion; catalysed by CDP-diacylglycerol--glycerol-3-phosphate 3-phosphatidyltransferase (PGS1); EC 2.7.8.5
8. Water + PGP(16:0/16:0) => PG(16:0/16:0) + Phosphate; catalysed by Phosphatidylglycerophosphatase GEP4, mitochondrial (GEP4); EC 3.1.3.27
9. CDP-DG(14:1(9Z)/30:0) + PG(16:0/16:0) => Cytidine monophosphate + Hydrogen Ion + CL(14:1(11Z)/14:1(9Z)/14:1(9Z)/30:0); catalysed by Cardiolipin synthase (CMP-forming) (CRD1); EC 2.7.8.41
10. CL(14:1(11Z)/14:1(9Z)/14:1(9Z)/30:0) => CL(14:1(11Z)/14:1(9Z)/14:1(9Z)/30:0) (the change is not specified)
11. CL(14:1(11Z)/14:1(9Z)/14:1(9Z)/30:0) => 1-MLCL(0:0/16:0/16:0/16:0); catalysed by lipase Cldp1 (CENPK1137D_3078)
12. 1-MLCL(0:0/16:0/16:0/16:0) => 2-MLCL(16:0/16:0/16:0/0:0)
13. 2-MLCL(16:0/16:0/16:0/0:0) => 2-MLCL(16:0/16:0/16:0/0:0) (the change is not specified)
14. 2-MLCL(16:0/16:0/16:0/0:0) => CL(14:1(11Z)/14:1(9Z)/14:1(9Z)/30:0); catalysed by transacylase Taz1p (CENPK1137D_1833)

## Proteins
Glycerol-3-phosphate O-acyltransferase 2 (GPT2, P36148); Glycerol-3-phosphate O-acyltransferase 1 (SCT1, P32784); acyl-CoA:lyso-phospholipid acyltransferase (ALE1, Q08548); Probable 1-acyl-sn-glycerol-3-phosphate acyltransferase (SLC1, P33333); Lipase 4 (TGL4, P36165); Lysophosphatidic acid:oleoyl-CoA acyltransferase 1 (LOA1, Q06508); Lipase 5 (TGL5, Q12043); CDP-diacylglycerol--glycerol-3-phosphate 3-phosphatidyltransferase (PGS1, P25578); Phosphatidate cytidylyltransferase, mitochondrial (TAM41, P53230); Phosphatidylglycerophosphatase GEP4, mitochondrial (GEP4, P38812); Protein UPS1, mitochondrial (UPS1, Q05776); Mitochondrial distribution and morphology protein 34 (MDM34, P53083); Phosphatidate cytidylyltransferase (CDS1, P38221); Mitochondrial distribution and morphology protein 35 (MDM35, O60200); Maintenance of mitochondrial morphology protein 1 (MMM1, P41800); Mitochondrial distribution and morphology protein 10 (MDM10, P18409); Mitochondrial distribution and morphology protein 12 (MDM12, Q92328); Cardiolipin synthase (CMP-forming) (CRD1, Q07560); lipase Cldp1 (CENPK1137D_3078, N1P9W4); transacylase Taz1p (CENPK1137D_1833, N1NWI7)

## Metabolites
(2E)-Hexadecenoyl-CoA; 1-MLCL(0:0/16:0/16:0/16:0); 1-palmitoylglycerol 3-phosphate; 2-MLCL(16:0/16:0/16:0/0:0); CDP-DG(14:1(11Z)/14:1(9Z)); CDP-DG(14:1(9Z)/30:0); CL(14:1(11Z)/14:1(9Z)/14:1(9Z)/30:0); Coenzyme A; Cytidine monophosphate; Cytidine triphosphate; Glycerol 3-phosphate; Glycerone phosphate; Hydrogen Ion; NADP; NADPH; PA(14:1(11Z)/14:1(9Z)); PG(16:0/16:0); PGP(16:0/16:0); Palmityl-CoA; Phosphate; Pyrophosphate; Water

Pathway: Cardiolipin Biosynthesis CL(14:1(11Z)/14:1(9Z)/14:1(9Z)/30:0) (SMP0008683, PW009541)